Bile acid metabolism in Escherichia coli PA7
Subsystem of AGORA2 Escherichia coli PA7, a genome-scale metabolic model of Escherichia coli PA7, version 2.01. It holds 3 reactions.

reaction | equation | compartment | EC | gene rule | PMID
7AHSDH: 7-alpha-hydroxysteroid dehydrogenase | Cholate + NAD+ <=> 3alpha,12alpha-Dihydroxy-7-oxo-5beta-cholanate + H+ + NADH | cytosol | - | - | -
7AHSDHepp: 7-alpha hydroxysteroid dehydrogenase, NAD+ dependent, cholate specific, periplasmatic | Cholate [periplasm] + NAD+ [cytosol] <=> 3alpha,12alpha-Dihydroxy-7-oxo-5beta-cholanate [periplasm] + H+ [cytosol] + NADH [cytosol] | several | - | - | -
CDCA7aHSDHepp: 7-alpha hydroxysteroid dehydrogenase, NAD+ dependent, chenodeoxycholate specific, periplasmatic | chenodeoxycholate [periplasm] + NAD+ [cytosol] <=> 7-Dehydrochenodeoxycholate [periplasm] + H+ [cytosol] + NADH [cytosol] | several | - | - | -